Phenylalanine metabolism in Escherichia coli KTE49
Subsystem of AGORA2 Escherichia coli KTE49, a genome-scale metabolic model of Escherichia coli KTE49, version 2.01. It holds 29 reactions and 32 genes.

1. 3-hydroxycinnamate hydroxylase (3HCINNMH), EC 1.14.13.-
   3-hydroxycinnamic acid + H+ + NADH + O2 => 2,3-dihydroxicinnamic acid + H2O + NAD+  (cytosol)
   Genes: A1S7_RS19445

2. 2,3-dihydroxycinnamate 1,2-dioxygenase (DHCINDO), EC 1.13.11.16
   2,3-dihydroxicinnamic acid + O2 => H+ + 2-hydroxy-6-ketononatrienedioate  (cytosol)
   Genes: A1S7_RS19440

3. 2-hydroxy-6-ketononotrienedioate hydrolase (HKNTDH), EC 3.7.1.14
   H2O + 2-hydroxy-6-ketononatrienedioate => Fumarate + H+ + 2-Oxopent-4-enoate  (cytosol)
   Genes: A1S7_RS19435

4. 2-oxopent-4-enoate hydratase (OP4ENH), EC 4.2.1.80
   H2O + 2-Oxopent-4-enoate => 4-Hydroxy-2-oxopentanoate  (cytosol)
   Genes: A1S7_RS19430 or WP_000160712.1

5. 4-hydroxy-2-oxopentanoate aldolase (HOPNTAL), EC 4.1.3.39
   4-Hydroxy-2-oxopentanoate => Acetaldehyde + Pyruvate  (cytosol)
   Genes: (A1S7_RS19420 or WP_001013504.1) or (A1S7_RS19420 or WP_001013504.1)

6. 3-(3-hydroxy-phenyl)propionate hydroxylase (3HPPPNH), EC 1.14.13.-
   3-(3-hydroxy-phenyl)propionate + H+ + NADH + O2 => 3-(2,3-Dihydroxyphenyl)propanoate + H2O + NAD+  (cytosol)
   Genes: A1S7_RS19445

7. 2,3-dihydroxypheylpropionate 1,2-dioxygenase (HPPPNDO), EC 1.13.11.16
   3-(2,3-Dihydroxyphenyl)propanoate + O2 => H+ + 2-Hydroxy-6-oxonona-2,4-diene-1,9-dioate  (cytosol)
   Genes: A1S7_RS19440

8. 2-hydroxy-6-ketonona-2,4-dienedioic acid hydrolase (HKNDDH), EC 3.7.1.-
   H2O + 2-Hydroxy-6-oxonona-2,4-diene-1,9-dioate => H+ + 2-Oxopent-4-enoate + Succinate  (cytosol)
   Genes: A1S7_RS19435

9. 3-deoxy-D-arabino-heptulosonate 7-phosphate synthetase (DDPA), EC 4.1.2.15
   D-Erythrose 4-phosphate + H2O + Phosphoenolpyruvate => 2-Dehydro-3-deoxy-D-arabino-heptonate 7-phosphate + phosphate  (cytosol)
   Genes: unknown gene and (A1S7_RS07565 or A1S7_RS12565 or A1S7_RS17630) and unknown gene

10. 3-dehydroquinate synthase (DHQS), EC 4.2.3.4
   2-Dehydro-3-deoxy-D-arabino-heptonate 7-phosphate => 3-Dehydroquinate + phosphate  (cytosol)
   Genes: WP_000439857.1 or A1S7_RS03415

11. 3-dehydroquinate dehydratase, irreversible (DHQTi), EC 4.2.1.10
   3-Dehydroquinate => 3-Dehydroshikimate + H2O  (cytosol)
   Genes: A1S7_RS12620

12. shikimate dehydrogenase (SHK3Dr), EC 1.1.1.25
   3-Dehydroshikimate + H+ + NADPH <=> NADP+ + Shikimate  (cytosol)
   Genes: A1S7_RS03925 or A1S7_RS12625 or WP_000451255.1 or WP_000383467.1

13. shikimate:NAD+ 3-oxidoreductase (SHK3OR)
   NAD+ + Shikimate <=> 3-Dehydroshikimate + H+ + NADH  (cytosol)
   Genes: WP_000383467.1

14. shikimate kinase (SHKK), EC 2.7.1.71
   ATP + Shikimate => ADP + H+ + Shikimate 5-phosphate  (cytosol)
   Genes: 1182656.3.4459_1.peg

15. 3-phosphoshikimate 1-carboxyvinyltransferase (PSCVT), EC 2.5.1.19
   Phosphoenolpyruvate + Shikimate 5-phosphate <=> 5-O-(1-Carboxyvinyl)-3-phosphoshikimate + phosphate  (cytosol)
   Genes: 1182656.3.1644_6.peg

16. chorismate synthase (CHORS), EC 4.2.3.5
   5-O-(1-Carboxyvinyl)-3-phosphoshikimate => chorismate + phosphate  (cytosol)
   Genes: 1182656.3.3327_9.peg

17. chorismate mutase (CHORM), EC 5.4.99.5
   chorismate => Prephenate  (cytosol)
   Genes: 1182656.3.1171_10.peg or 1182656.3.3565_10_13.peg or 1182656.3.3566_10_23.peg

18. L-arogenate aminotransferase (LAGAT)
   L-Arogenate + 2-Oxoglutarate <=> L-glutamate + Prephenate  (cytosol)
   Genes: A1S7_RS04885 or WP_001297164.1

19. Phenylalanine Transaminase (PHETA1), EC 2.6.1.1, 2.6.1.42, 2.6.1.5, 2.6.1.57, 2.6.1.58, 2.6.1.9
   2-Oxoglutarate + L-phenylalanine <=> L-glutamate + keto-phenylpyruvate  (cytosol)
   Genes: 1182656.3.1719_21.peg or 1182656.3.242_16.peg or 1182656.3.3019_20.peg or 1182656.3.638_21.peg

20. Phenylpyruvate:Oxygen Oxidoreductase (Hydroxylating, Decarboxylating) (PPOR), EC 1.13.11.27
   O2 + keto-phenylpyruvate => 2-Hydroxyphenylacetate + CO2  (cytosol)
   Genes: A1S7_RS22330 or A1S7_RS22330

21. L-arogenate:2-oxoglutarate aminotransferase (LARGNAT), EC 2.6.1.57
   L-Arogenate + Oxaloacetate <=> L-aspartate + Prephenate  (cytosol)
   Genes: 1182656.3.1719_21.peg or 1182656.3.242_16.peg or 1182656.3.3019_20.peg or 1182656.3.638_21.peg

22. prephenate dehydratase (PPNDH), EC 4.2.1.51
   H+ + Prephenate => CO2 + H2O + keto-phenylpyruvate  (cytosol)
   Genes: 1182656.3.3565_10_13.peg

23. L-quinate:NADP+ 3-oxidoreductase (QUI3OR)
   NADP+ + Quinate <=> 3-Dehydroquinate + H+ + NADPH  (cytosol)
   Genes: WP_000383467.1

24. Quinate:NAD+ 5-oxidoreductase (QUI5OR)
   NAD+ + Quinate <=> 3-Dehydroquinate + H+ + NADH  (cytosol)
   Genes: WP_000383467.1

25. Melilotate 3-monooxygenase (MELTOX), EC 1.14.13.4
   H+ + Melilotate + NADH + O2 => 3-(2,3-Dihydroxyphenyl)propanoate + H2O + NAD+  (cytosol)
   Genes: A1S7_RS19445

26. Phenylacetate Coenzyme A Ligase (PACCOAL), EC 6.2.1.30
   ATP + CoA + phenylacetate => AMP + phenylacetyl-CoA(4-) + Diphosphate  (cytosol)

27. predicted multicomponent oxygenase/reductase subunit for phenylacetic acid degradation (PHACOAO), EC 1.14.13.149
   H2O + O2 + phenylacetyl-CoA(4-) => cis-dihydrodiol derivative of phenylacetyl-CoA  (cytosol)

28. Beta-ketoadipyl-CoA thiolase (KACOAT2), EC 2.3.1.16
   CoA + cis-dihydrodiol derivative of phenylacetyl-CoA + H2O => Acetyl-CoA + 3-hydroxyadipyl-CoA  (cytosol)

29. L-Phenylalanine Carboxy-Lyase (PHYCBOXL), EC 4.1.1.28, 4.1.1.53
   H+ + L-phenylalanine => CO2 + 2-phenylethanamine  (cytosol)
   Genes: WP_001005578.1 or A1S7_RS00280

Genes: A1S7_RS19445, 1182656.3.1171_10.peg, 1182656.3.3565_10_13.peg, 1182656.3.3566_10_23.peg, 1182656.3.3327_9.peg, A1S7_RS07565, A1S7_RS12565, A1S7_RS17630, A1S7_RS19440, WP_000439857.1, A1S7_RS03415, A1S7_RS12620, A1S7_RS19435, A1S7_RS19420, WP_001013504.1, A1S7_RS04885, WP_001297164.1, 1182656.3.1719_21.peg, 1182656.3.242_16.peg, 1182656.3.3019_20.peg, 1182656.3.638_21.peg, A1S7_RS19430, WP_000160712.1, WP_001005578.1, A1S7_RS00280, A1S7_RS22330, 1182656.3.1644_6.peg, WP_000383467.1, A1S7_RS03925, A1S7_RS12625, WP_000451255.1, 1182656.3.4459_1.peg